# Pantothenate and CoA biosynthesis - Agrobacterium tumefaciens S33
KEGG pathway ata00770
Organism: Agrobacterium tumefaciens S33 (Prokaryotes > Bacteria > Alphaproteobacteria > Agrobacterium)
Derived from the reference map by orthology, which does not show that the pathway is active here.
Class: Metabolism > Metabolism of cofactors and vitamins

Coenzyme A biosynthesis, pantothenate => CoA (module M00120, complete in this genome):
(1) Pantothenate => D-4'-Phosphopantothenate. ATP + Pantothenate <=> ADP + D-4'-Phosphopantothenate (R03018, EC 2.7.1.33). Catalysed by type I pantothenate kinase: AWN88_19215.
(2) D-4'-Phosphopantothenate => (R)-4'-Phosphopantothenoyl-L-cysteine. CTP + D-4'-Phosphopantothenate + L-Cysteine <=> CMP + Diphosphate + (R)-4'-Phosphopantothenoyl-L-cysteine (R04231, EC 6.3.2.5). Catalysed by phosphopantothenoylcysteine decarboxylase / phosphopantothenate---cysteine ligase: AWN88_21130.
(3) (R)-4'-Phosphopantothenoyl-L-cysteine => Pantetheine 4'-phosphate. (R)-4'-Phosphopantothenoyl-L-cysteine <=> Pantetheine 4'-phosphate + CO2 (R03269, EC 4.1.1.36). Catalysed by phosphopantothenoylcysteine decarboxylase / phosphopantothenate---cysteine ligase: AWN88_21130.
(4) Pantetheine 4'-phosphate <=> Dephospho-CoA. ATP + Pantetheine 4'-phosphate <=> Diphosphate + Dephospho-CoA (R03035, EC 2.7.7.3). Catalysed by pantetheine-phosphate adenylyltransferase: AWN88_13380.
(5) Dephospho-CoA => CoA. ATP + Dephospho-CoA <=> ADP + CoA (R00130, EC 2.7.1.24). Catalysed by dephospho-CoA kinase: AWN88_19050.

Pantothenate biosynthesis, valine/L-aspartate => pantothenate (module M00119, partly present):
(1) L-Valine <=> 3-Methyl-2-oxobutanoic acid. L-Valine + 2-Oxoglutarate <=> 3-Methyl-2-oxobutanoic acid + L-Glutamate (R01214, EC 2.6.1.42). Catalysed by branched-chain amino acid aminotransferase: AWN88_23975, AWN88_00735.
(2) 3-Methyl-2-oxobutanoic acid => 2-Dehydropantoate. 5,10-Methylenetetrahydrofolate + 3-Methyl-2-oxobutanoic acid + H2O <=> Tetrahydrofolate + 2-Dehydropantoate (R01226, EC 2.1.2.11). Catalysed by 3-methyl-2-oxobutanoate hydroxymethyltransferase: AWN88_08970.
(3) 2-Dehydropantoate <=> (R)-Pantoate. (R)-Pantoate + NADP+ <=> 2-Dehydropantoate + NADPH + H+ (R02472, EC 1.1.1.169). Catalysed by 2-dehydropantoate 2-reductase: AWN88_09635.
(4) New starting compound: L-Aspartate => beta-Alanine. Reaction R00489. No gene is listed for this step.
(5) (R)-Pantoate + beta-Alanine => Pantothenate. ATP + (R)-Pantoate + beta-Alanine <=> AMP + Diphosphate + Pantothenate (R02473, EC 6.3.2.1). Catalysed by pantoate--beta-alanine ligase: AWN88_08975.

Further reactions:
- 3-Aminopropanal => beta-Alanine. 3-Aminopropanal + NAD+ + H2O <=> beta-Alanine + NADH + H+ (R00904, EC 1.2.1.3). Catalysed by aldehyde dehydrogenase (NAD+): AWN88_01740, AWN88_04025.
- Pantetheine 4'-phosphate <=> Dephospho-CoA. Dephospho-CoA + H2O <=> Pantetheine 4'-phosphate + AMP (R03036, EC 3.6.1.9). Catalysed by nucleoside triphosphate diphosphatase: AWN88_12755.
- CoA + Apo-[acyl-carrier protein] => Acyl-carrier protein + Adenosine 3',5'-bisphosphate. CoA + Apo-[acyl-carrier protein] <=> Adenosine 3',5'-bisphosphate + Acyl-carrier protein (R01625, EC 2.7.8.7). Catalysed by holo-[acyl-carrier protein] synthase: AWN88_24755.
- Pyruvate => (S)-2-Acetolactate. (S)-2-Acetolactate + CO2 <=> 2 Pyruvate (R00226, EC 2.2.1.6). Catalysed by acetolactate synthase I/II/III large subunit: AWN88_15215, AWN88_15610; acetolactate synthase I/III small subunit: AWN88_15210.
- (S)-2-Acetolactate => (R)-2,3-Dihydroxy-3-methylbutanoate. (R)-2,3-Dihydroxy-3-methylbutanoate + NADP+ <=> (S)-2-Acetolactate + NADPH + H+ (R04439, EC 1.1.1.86). Catalysed by ketol-acid reductoisomerase: AWN88_15135.
- (R)-2,3-Dihydroxy-3-methylbutanoate => 3-Methyl-2-oxobutanoic acid. (R)-2,3-Dihydroxy-3-methylbutanoate <=> 3-Methyl-2-oxobutanoic acid + H2O (R04441, EC 4.2.1.9). Catalysed by dihydroxy-acid dehydratase: AWN88_14740.
- 5,6-Dihydrouracil => 3-Ureidopropionate. 5,6-Dihydrouracil + H2O <=> 3-Ureidopropionate (R02269, EC 3.5.2.2). Catalysed by dihydropyrimidinase: AWN88_16800.
- 3-Ureidopropionate => beta-Alanine. 3-Ureidopropionate + H2O <=> beta-Alanine + CO2 + Ammonia (R00905, EC 3.5.1.6). Catalysed by beta-ureidopropionase / N-carbamoyl-L-amino-acid hydrolase: AWN88_16795, AWN88_01655.
- Pantetheine => Pantetheine 4'-phosphate. ATP + Pantetheine <=> ADP + Pantetheine 4'-phosphate (R02971, EC 2.7.1.33). Catalysed by type I pantothenate kinase: AWN88_19215.
- N-((R)-Pantothenoyl)-L-cysteine => (R)-4'-Phosphopantothenoyl-L-cysteine. ATP + N-((R)-Pantothenoyl)-L-cysteine <=> ADP + (R)-4'-Phosphopantothenoyl-L-cysteine (R04391, EC 2.7.1.33). Catalysed by type I pantothenate kinase: AWN88_19215.

Modules complete in this genome:
- Valine/isoleucine biosynthesis, pyruvate => valine / 2-oxobutanoate => isoleucine (M00019)
- Coenzyme A biosynthesis, pantothenate => CoA (M00120)
